# Cardiolipin Biosynthesis CL(13:0/i-16:0/21:0/23:0) (SMP0272490)

Organism: Mus musculus
Category: Metabolite Pathway / Metabolic

## Summary
Cardiolipin (CL) is an important component of the inner mitochondrial membrane where it constitutes about 20% of the total lipid composition. It is essential for the optimal function of numerous enzymes that are involved in mitochondrial energy metabolism (Wikipedia). Cardiolipin biosynthesis occurs mainly in the mitochondria, but there also exists an alternative synthesis route for CDP-diacylglycerol that takes place in the endoplasmic reticulum. This second route may supplement this pathway. All membrane-localized enzymes are coloured dark green in the image. First, dihydroxyacetone phosphate (or glycerone phosphate) from glycolysis is used by the cytosolic enzyme glycerol-3-phosphate dehydrogenase [NAD(+)] to synthesize sn-glycerol 3-phosphate. Second, the mitochondrial outer membrane enzyme glycerol-3-phosphate acyltransferase esterifies an acyl-group to the sn-1 position of sn-glycerol 3-phosphate to form 1-acyl-sn-glycerol 3-phosphate (lysophosphatidic acid or LPA). Third, the enzyme 1-acyl-sn-glycerol-3-phosphate acyltransferase converts LPA into phosphatidic acid (PA or 1,2-diacyl-sn-glycerol 3-phosphate) by esterifying an acyl-group to the sn-2 position of the glycerol backbone. PA is then transferred to the inner mitochondrial membrane to continue cardiolipin synthesis. Fourth, magnesium-dependent phosphatidate cytidylyltransferase catalyzes the conversion of PA into CDP-diacylglycerol. Fifth, CDP-diacylglycerol--glycerol-3-phosphate 3-phosphatidyltransferase synthesizes phosphatidylglycerophosphate (PGP). Sixth, phosphatidylglycerophosphatase and protein-tyrosine phosphatase dephosphorylates PGP to form phosphatidylglycerol (PG). Last, cardiolipin synthase catalyzes the synthesis of cardiolipin by transferring a phosphatidyl group from a second CDP-diacylglycerol to PG. It requires a divalent metal cation cofactor.

## References
PMID 3027100, PMID 3755721, PMID 3015943, PMID 1721057, PMID 16682971, PMID 16141072